A KEGG organism pathway
Organism: Chlamydia trachomatis J/6276tet1 (Prokaryotes > Bacteria > Chlamydiota > Chlamydia)
Projected from a reference pathway through KEGG orthologs, so not all of it need apply to this organism.

[Reaction sequence 1]
(1) ADP => dADP. dADP + Thioredoxin disulfide + H2O <=> Thioredoxin + ADP (R02017, EC 1.17.4.1). Catalysed by ribonucleoside-diphosphate reductase alpha chain: CTJTET1_04590; ribonucleoside-diphosphate reductase beta chain: CTJTET1_04595.
(2) dADP <=> dATP. ATP + dADP <=> ADP + dATP (R01137, EC 2.7.4.6). Catalysed by nucleoside-diphosphate kinase: ndk (CTJTET1_02665).
(3) New starting compound: GDP => dGDP. dGDP + Thioredoxin disulfide + H2O <=> GDP + Thioredoxin (R02019, EC 1.17.4.1). Catalysed by ribonucleoside-diphosphate reductase alpha chain: CTJTET1_04590; ribonucleoside-diphosphate reductase beta chain: CTJTET1_04595.
(4) dGDP <=> dGTP. ATP + dGDP <=> ADP + dGTP (R01857, EC 2.7.4.6). Catalysed by nucleoside-diphosphate kinase: ndk.
(5) New starting compound: CDP => dCDP. dCDP + Thioredoxin disulfide + H2O <=> Thioredoxin + CDP (R02024, EC 1.17.4.1). Catalysed by ribonucleoside-diphosphate reductase alpha chain: CTJTET1_04590; ribonucleoside-diphosphate reductase beta chain: CTJTET1_04595.
(6) dCDP => dCTP. ATP + dCDP <=> ADP + dCTP (R02326, EC 2.7.4.6). Catalysed by nucleoside-diphosphate kinase: ndk.
(7) New starting compound: UDP => dUDP. dUDP + Thioredoxin disulfide + H2O <=> Thioredoxin + UDP (R02018, EC 1.17.4.1). Catalysed by ribonucleoside-diphosphate reductase alpha chain: CTJTET1_04590; ribonucleoside-diphosphate reductase beta chain: CTJTET1_04595.
(8) dUDP => dUTP. ATP + dUDP <=> ADP + dUTP (R02331, EC 2.7.4.6). Catalysed by nucleoside-diphosphate kinase: ndk.

[Reaction sequence 2 (genes listed for only part of it)]
(1) AMP => IMP. Reaction R00181. No gene is listed for this step.
(2) IMP => Inosine. IMP + H2O <=> Inosine + Orthophosphate (R01126, EC 3.1.3.5). Catalysed by 5'/3'-nucleotidase: surE (CTJTET1_01135).
(3) From the substrate of step 1: AMP => Adenosine. AMP + H2O <=> Adenosine + Orthophosphate (R00183, EC 3.1.3.5). Catalysed by 5'/3'-nucleotidase: surE.
(4) Adenosine => Inosine. Adenosine + H2O <=> Inosine + Ammonia (R01560, EC 3.5.4.4). Catalysed by purine-nucleoside/S-methyl-5'-thioadenosine phosphorylase / adenosine deaminase: CTJTET1_00300.
(5) Inosine <=> Hypoxanthine. Inosine + Orthophosphate <=> Hypoxanthine + alpha-D-Ribose 1-phosphate (R01863, EC 2.4.2.1). Catalysed by purine-nucleoside/S-methyl-5'-thioadenosine phosphorylase / adenosine deaminase: CTJTET1_00300.
(6) Hypoxanthine => Xanthine. Reaction R01768 or R01769. No gene is listed for this step.
(7) Xanthine => Urate. Reaction R02103 or R02107. No gene is listed for this step.

[Reaction sequence 3 (genes listed for only part of it)]
(1) IMP => N6-(1,2-Dicarboxyethyl)-AMP. Reaction R01135. No gene is listed for this step.
(2) N6-(1,2-Dicarboxyethyl)-AMP => AMP. Reaction R01083. No gene is listed for this step.
(3) AMP <=> ADP. ATP + AMP <=> 2 ADP (R00127, EC 2.7.4.3). Catalysed by adenylate kinase: adk (CTJTET1_00670).
(4) ADP <=> ATP. ATP + NDP <=> ADP + Nucleoside triphosphate (R00331, EC 2.7.4.6). Catalysed by nucleoside-diphosphate kinase: ndk.

[Reaction sequence 4 (genes listed for only part of it)]
(1) IMP => Xanthosine 5'-phosphate. Reaction R01130. No gene is listed for this step.
(2) Xanthosine 5'-phosphate => GMP. Reaction R01230 or R01231. No gene is listed for this step.
(3) GMP <=> GDP. ATP + GMP <=> ADP + GDP (R00332, EC 2.7.4.8). Catalysed by guanylate kinase: gmk (CTJTET1_00160).
(4) GDP <=> GTP. ATP + GDP <=> ADP + GTP (R00330, EC 2.7.4.6). Catalysed by nucleoside-diphosphate kinase: ndk.

[Reaction sequence 5 (genes listed for only part of it)]
(1) GMP => Guanosine. GMP + H2O <=> Guanosine + Orthophosphate (R01227, EC 3.1.3.5). Catalysed by 5'/3'-nucleotidase: surE.
(2) Guanosine <=> Guanine. Guanosine + Orthophosphate <=> Guanine + alpha-D-Ribose 1-phosphate (R02147, EC 2.4.2.1). Catalysed by purine-nucleoside/S-methyl-5'-thioadenosine phosphorylase / adenosine deaminase: CTJTET1_00300.
(3) Guanine => Xanthine. Reaction R01676. No gene is listed for this step.
(4) Xanthine => Urate. Reaction R02103 or R02107. No gene is listed for this step.

[Further reactions]
* AMP => Adenine. AMP + H2O <=> Adenine + D-Ribose 5-phosphate (R00182, EC 3.2.2.4). Catalysed by AMP nucleosidase: CTJTET1_04175.
* dAMP <=> dADP. ATP + dAMP <=> ADP + dADP (R01547, EC 2.7.4.3). Catalysed by adenylate kinase: adk.
* dAMP <=> Deoxyadenosine. dAMP + H2O <=> Deoxyadenosine + Orthophosphate (R02088, EC 3.1.3.5). Catalysed by 5'/3'-nucleotidase: surE.
* Adenosine <=> Adenine. Adenosine + Orthophosphate <=> Adenine + alpha-D-Ribose 1-phosphate (R01561, EC 2.4.2.1). Catalysed by purine-nucleoside/S-methyl-5'-thioadenosine phosphorylase / adenosine deaminase: CTJTET1_00300.
* Xanthosine 5'-phosphate => Xanthosine. Xanthosine 5'-phosphate + H2O <=> Xanthosine + Orthophosphate (R02719, EC 3.1.3.5). Catalysed by 5'/3'-nucleotidase: surE.
* dGTP => dGMP. dGTP + H2O <=> dGMP + Diphosphate (R01855, EC 3.6.1.-). Catalysed by XTP/dITP diphosphohydrolase: CTJTET1_03220.
* dGMP <=> Deoxyguanosine. dGMP + H2O <=> Deoxyguanosine + Orthophosphate (R01968, EC 3.1.3.5). Catalysed by 5'/3'-nucleotidase: surE.
* dGMP <=> dGDP. ATP + dGMP <=> ADP + dGDP (R02090, EC 2.7.4.8). Catalysed by guanylate kinase: gmk.
* dZMP => dZDP. dZMP + ATP <=> dZDP + ADP (R12852, EC 2.7.4.8). Catalysed by guanylate kinase: gmk.
* dZDP => dZTP. dZDP + ATP <=> dZTP + ADP (R12853, EC 2.7.4.6). Catalysed by nucleoside-diphosphate kinase: ndk.
* IDP <=> ITP. ATP + IDP <=> ADP + ITP (R00722, EC 2.7.4.6). Catalysed by nucleoside-diphosphate kinase: ndk.
* ITP => IMP. ITP + H2O <=> IMP + Diphosphate (R00720, EC 3.6.1.66). Catalysed by XTP/dITP diphosphohydrolase: CTJTET1_03220.
* XTP => Xanthosine 5'-phosphate. XTP + H2O <=> Xanthosine 5'-phosphate + Diphosphate (R02720, EC 3.6.1.66). Catalysed by XTP/dITP diphosphohydrolase: CTJTET1_03220.
* dIDP <=> dITP. ATP + dIDP <=> ADP + dITP (R03530, EC 2.7.4.6). Catalysed by nucleoside-diphosphate kinase: ndk.
* dITP => 2'-Deoxyinosine 5'-phosphate. dITP + H2O <=> 2'-Deoxyinosine 5'-phosphate + Diphosphate (R03531, EC 3.6.1.66). Catalysed by XTP/dITP diphosphohydrolase: CTJTET1_03220.
* 3'-AMP => Adenosine. 3'-AMP + H2O <=> Adenosine + Orthophosphate (R01562, EC 3.1.3.6). Catalysed by 5'/3'-nucleotidase: surE.
* Guanosine 3'-phosphate => Guanosine. Guanosine 3'-phosphate + H2O <=> Guanosine + Orthophosphate (R02148, EC 3.1.3.6). Catalysed by 5'/3'-nucleotidase: surE.

Name of this pathway: Purine metabolism - Chlamydia trachomatis J/6276tet1
KEGG pathway ctjt00230
Class: Metabolism > Nucleotide metabolism

[Modules complete in this genome]
* Deoxyribonucleotide biosynthesis, ADP/GDP/CDP/UDP => dATP/dGTP/dCTP/dUTP (M00053)
